Transport reactions in Homo sapiens (part 17 of 22)
Subsystem of blankName (saracardoso/Metabolic_Models), a genome-scale metabolic model of Homo sapiens. It holds 4034 reactions and 586 genes.

3032. Transport of LystyrIle, Extracellular
   H+ [extracellular] + Lysyl-Tyrosyl-Isoleucine [extracellular] -> H+ [cytosol] + Lysyl-Tyrosyl-Isoleucine [cytosol]
   Genes: SLC15A1 or SLC15A2 Closed in the default model.

3033. Transport of LysValPhe, Extracellular
   H+ [extracellular] + Lysyl-Valyl-Phenylalanine [extracellular] -> H+ [cytosol] + Lysyl-Valyl-Phenylalanine [cytosol]
   Genes: SLC15A1 or SLC15A2 Closed in the default model.

3034. Transport of LysValTrp, Extracellular
   H+ [extracellular] + Lysyl-Valyl-Tryptophan [extracellular] -> H+ [cytosol] + Lysyl-Valyl-Tryptophan [cytosol]
   Genes: SLC15A1 or SLC15A2 Closed in the default model.

3035. Transport of MetArgLeu, Extracellular
   H+ [extracellular] + Methionyl-Arginyl-Leucine [extracellular] -> H+ [cytosol] + Methionyl-Arginyl-Leucine [cytosol]
   Genes: SLC15A1 or SLC15A2 Closed in the default model.

3036. Transport of MetAsntyr, Extracellular
   H+ [extracellular] + Methionyl-Asparaginyl-Tyrosine [extracellular] -> H+ [cytosol] + Methionyl-Asparaginyl-Tyrosine [cytosol]
   Genes: SLC15A1 or SLC15A2 Closed in the default model.

3037. Transport of MetGlntyr, Extracellular
   H+ [extracellular] + Methionyl-Glutaminyl-Tyrosine [extracellular] -> H+ [cytosol] + Methionyl-Glutaminyl-Tyrosine [cytosol]
   Genes: SLC15A1 or SLC15A2 Closed in the default model.

3038. Transport of MetGlyArg, Extracellular
   H+ [extracellular] + Methionyl-Glycyl-Arginine [extracellular] -> H+ [cytosol] + Methionyl-Glycyl-Arginine [cytosol]
   Genes: SLC15A1 or SLC15A2 Closed in the default model.

3039. Transport of MetHisLys, Extracellular
   H+ [extracellular] + Methionyl-Histidyl-Lysine [extracellular] -> H+ [cytosol] + Methionyl-Histidyl-Lysine [cytosol]
   Genes: SLC15A1 or SLC15A2 Closed in the default model.

3040. Transport of MetMetIle, Extracellular
   H+ [extracellular] + Methionyl-Methionyl-Isoleucine [extracellular] -> H+ [cytosol] + Methionyl-Methionyl-Isoleucine [cytosol]
   Genes: SLC15A1 or SLC15A2 Closed in the default model.

3041. Transport of MetPheArg, Extracellular
   H+ [extracellular] + Methionyl-Phenylalanyl-Arginine [extracellular] -> H+ [cytosol] + Methionyl-Phenylalanyl-Arginine [cytosol]
   Genes: SLC15A1 or SLC15A2 Closed in the default model.

3042. Transport of MetTrpPhe, Extracellular
   H+ [extracellular] + Methionyl-Tryptophanyl-Phenylalanine [extracellular] -> H+ [cytosol] + Methionyl-Tryptophanyl-Phenylalanine [cytosol]
   Genes: SLC15A1 or SLC15A2 Closed in the default model.

3043. Transport of PheAsnMet, Extracellular
   H+ [extracellular] + Phenylalanyl-Asparaginyl-Methionine [extracellular] -> H+ [cytosol] + Phenylalanyl-Asparaginyl-Methionine [cytosol]
   Genes: SLC15A1 or SLC15A2 Closed in the default model.

3044. Transport of PheAsp, Extracellular
   H+ [extracellular] + Phenylalanyl-Aspartate [extracellular] -> H+ [cytosol] + Phenylalanyl-Aspartate [cytosol]
   Genes: SLC15A1 or SLC15A2 Closed in the default model.

3045. Transport of PheGlnPhe, Extracellular
   H+ [extracellular] + Phenylalanyl-Glutaminyl-Phenylalanine [extracellular] -> H+ [cytosol] + Phenylalanyl-Glutaminyl-Phenylalanine [cytosol]
   Genes: SLC15A1 or SLC15A2 Closed in the default model.

3046. Transport of PheLeu, Extracellular
   H+ [extracellular] + Phenylalanyl-Leucine [extracellular] -> H+ [cytosol] + Phenylalanyl-Leucine [cytosol]
   Genes: SLC15A1 or SLC15A2 Closed in the default model.

3047. Transport of PheLeuAsp, Extracellular
   H+ [extracellular] + Phenylalanyl-Leucyl-Aspartate [extracellular] -> H+ [cytosol] + Phenylalanyl-Leucyl-Aspartate [cytosol]
   Genes: SLC15A1 or SLC15A2 Closed in the default model.

3048. Transport of PheLeuHis, Extracellular
   H+ [extracellular] + Phenylalanyl-Leucyl-Histidine [extracellular] -> H+ [cytosol] + Phenylalanyl-Leucyl-Histidine [cytosol]
   Genes: SLC15A1 or SLC15A2 Closed in the default model.

3049. Transport of PheLysAla, Extracellular
   H+ [extracellular] + Phenylalanyl-Lysyl-Alanine [extracellular] -> H+ [cytosol] + Phenylalanyl-Lysyl-Alanine [cytosol]
   Genes: SLC15A1 or SLC15A2 Closed in the default model.

3050. Transport of PheLysPro, Extracellular
   H+ [extracellular] + Phenylalanyl-Lysyl-Proline [extracellular] -> H+ [cytosol] + Phenylalanyl-Lysyl-Proline [cytosol]
   Genes: SLC15A1 or SLC15A2 Closed in the default model.

3051. Transport of PhePhe, Extracellular
   H+ [extracellular] + Phenylalanyl-Phenylalanine [extracellular] -> H+ [cytosol] + Phenylalanyl-Phenylalanine [cytosol]
   Genes: SLC15A1 or SLC15A2 Closed in the default model.

3052. Transport of PhePheAsn, Extracellular
   H+ [extracellular] + Phenylalanyl-Phenylalaninyl-Asparagine [extracellular] -> H+ [cytosol] + Phenylalanyl-Phenylalaninyl-Asparagine [cytosol]
   Genes: SLC15A1 or SLC15A2 Closed in the default model.

3053. Transport of PhePheThr, Extracellular
   H+ [extracellular] + Phenylalanyl-Phenylalaninyl-Threonine [extracellular] -> H+ [cytosol] + Phenylalanyl-Phenylalaninyl-Threonine [cytosol]
   Genes: SLC15A1 or SLC15A2 Closed in the default model.

3054. Transport of PheProArg, Extracellular
   H+ [extracellular] + Phenylalanyl-Prolyl-Arginine [extracellular] -> H+ [cytosol] + Phenylalanyl-Prolyl-Arginine [cytosol]
   Genes: SLC15A1 or SLC15A2 Closed in the default model.

3055. Transport of PheSerTrp, Extracellular
   H+ [extracellular] + Phenylalanyl-Seryl-Tryptophan [extracellular] -> H+ [cytosol] + Phenylalanyl-Seryl-Tryptophan [cytosol]
   Genes: SLC15A1 or SLC15A2 Closed in the default model.

3056. Transport of PheThrLys, Extracellular
   H+ [extracellular] + Phenylalanyl-Threonyl-Lysine [extracellular] -> H+ [cytosol] + Phenylalanyl-Threonyl-Lysine [cytosol]
   Genes: SLC15A1 or SLC15A2 Closed in the default model.

3057. Transport of PheTrpLeu, Extracellular
   H+ [extracellular] + Phenylalanyl-Tryptophanyl-Leucine [extracellular] -> H+ [cytosol] + Phenylalanyl-Tryptophanyl-Leucine [cytosol]
   Genes: SLC15A1 or SLC15A2 Closed in the default model.

3058. Transport of Phetyr, Extracellular
   H+ [extracellular] + Phenylalanyl-Tyrosine [extracellular] -> H+ [cytosol] + Phenylalanyl-Tyrosine [cytosol]
   Genes: SLC15A1 or SLC15A2 Closed in the default model.

3059. Transport of PhetyrGln, Extracellular
   H+ [extracellular] + Phenylalanyl-Tyrosinyl-Glutamine [extracellular] -> H+ [cytosol] + Phenylalanyl-Tyrosinyl-Glutamine [cytosol]
   Genes: SLC15A1 or SLC15A2 Closed in the default model.

3060. Transport of PhetyrLys, Extracellular
   H+ [extracellular] + Phenylalanyl-Tyrosinyl-Lysine [extracellular] -> H+ [cytosol] + Phenylalanyl-Tyrosinyl-Lysine [cytosol]
   Genes: SLC15A1 or SLC15A2 Closed in the default model.

3061. Transport of ProArgAsp, Extracellular
   H+ [extracellular] + Prolyl-Arginyl-Aspartate [extracellular] -> H+ [cytosol] + Prolyl-Arginyl-Aspartate [cytosol]
   Genes: SLC15A1 or SLC15A2 Closed in the default model.

3062. Transport of ProArgCys, Extracellular
   H+ [extracellular] + Prolyl-Arginyl-Cysteine [extracellular] -> H+ [cytosol] + Prolyl-Arginyl-Cysteine [cytosol]
   Genes: SLC15A1 or SLC15A2 Closed in the default model.

3063. Transport of ProAsnCys, Extracellular
   H+ [extracellular] + Prolyl-Asparaginyl-Cysteine [extracellular] -> H+ [cytosol] + Prolyl-Asparaginyl-Cysteine [cytosol]
   Genes: SLC15A1 or SLC15A2 Closed in the default model.

3064. Transport of ProCys, Extracellular
   H+ [extracellular] + Prolyl-Cysteine [extracellular] -> H+ [cytosol] + Prolyl-Cysteine [cytosol]
   Genes: SLC15A1 or SLC15A2 Closed in the default model.

3065. Transport of ProGlnPro, Extracellular
   H+ [extracellular] + Prolyl-Glutaminyl-Proline [extracellular] -> H+ [cytosol] + Prolyl-Glutaminyl-Proline [cytosol]
   Genes: SLC15A1 or SLC15A2 Closed in the default model.

3066. Transport of ProGluLys, Extracellular
   H+ [extracellular] + Prolyl-Glutamatsyl-Lysine [extracellular] -> H+ [cytosol] + Prolyl-Glutamatsyl-Lysine [cytosol]
   Genes: SLC15A1 or SLC15A2 Closed in the default model.

3067. Transport of ProHis, Extracellular
   H+ [extracellular] + Prolyl-Histidine [extracellular] -> H+ [cytosol] + Prolyl-Histidine [cytosol]
   Genes: SLC15A1 or SLC15A2 Closed in the default model.

3068. Transport of ProHistyr, Extracellular
   H+ [extracellular] + Prolyl-Histidyl-Tyrosine [extracellular] -> H+ [cytosol] + Prolyl-Histidyl-Tyrosine [cytosol]
   Genes: SLC15A1 or SLC15A2 Closed in the default model.

3069. Transport of ProLeuArg, Extracellular
   H+ [extracellular] + Prolyl-Leucyl-Arginine [extracellular] -> H+ [cytosol] + Prolyl-Leucyl-Arginine [cytosol]
   Genes: SLC15A1 or SLC15A2 Closed in the default model.

3070. Transport of ProLysPro, Extracellular
   H+ [extracellular] + Prolyl-Lysyl-Proline [extracellular] -> H+ [cytosol] + Prolyl-Lysyl-Proline [cytosol]
   Genes: SLC15A1 or SLC15A2 Closed in the default model.

3071. Transport of ProPhe, Extracellular
   H+ [extracellular] + Prolyl-Phenylalanine [extracellular] -> H+ [cytosol] + Prolyl-Phenylalanine [cytosol]
   Genes: SLC15A1 or SLC15A2 Closed in the default model.

3072. Transport of ProProArg, Extracellular
   H+ [extracellular] + Prolyl-Prolyl-Arginine [extracellular] -> H+ [cytosol] + Prolyl-Prolyl-Arginine [cytosol]
   Genes: SLC15A1 or SLC15A2 Closed in the default model.

3073. Transport of ProProPro, Extracellular
   H+ [extracellular] + Prolyl-Prolyl-Proline [extracellular] -> H+ [cytosol] + Prolyl-Prolyl-Proline [cytosol]
   Genes: SLC15A1 or SLC15A2 Closed in the default model.

3074. Transport of ProTrpLys, Extracellular
   H+ [extracellular] + Prolyl-Tryptophanyl-Lysine [extracellular] -> H+ [cytosol] + Prolyl-Tryptophanyl-Lysine [cytosol]
   Genes: SLC15A1 or SLC15A2 Closed in the default model.

3075. Transport of ProTrpThr, Extracellular
   H+ [extracellular] + Prolyl-Tryptophanyl-Threonine [extracellular] -> H+ [cytosol] + Prolyl-Tryptophanyl-Threonine [cytosol]
   Genes: SLC15A1 or SLC15A2 Closed in the default model.

3076. Transport of ProValGln, Extracellular
   H+ [extracellular] + Prolyl-Valyl-Glutamine [extracellular] -> H+ [cytosol] + Prolyl-Valyl-Glutamine [cytosol]
   Genes: SLC15A1 or SLC15A2 Closed in the default model.

3077. Transport of SerArgAla, Extracellular
   H+ [extracellular] + Seryl-Arginyl-Alanine [extracellular] -> H+ [cytosol] + Seryl-Arginyl-Alanine [cytosol]
   Genes: SLC15A1 or SLC15A2 Closed in the default model.

3078. Transport of SerArgTrp, Extracellular
   H+ [extracellular] + Seryl-Arginyl-Tryptophan [extracellular] -> H+ [cytosol] + Seryl-Arginyl-Tryptophan [cytosol]
   Genes: SLC15A1 or SLC15A2 Closed in the default model.

3079. Transport of SerCysArg, Extracellular
   H+ [extracellular] + Seryl-Cysteinyl-Arginine [extracellular] -> H+ [cytosol] + Seryl-Cysteinyl-Arginine [cytosol]
   Genes: SLC15A1 or SLC15A2 Closed in the default model.

3080. Transport of SerGlyGlu, Extracellular
   H+ [extracellular] + Seryl-Glycyl-Glutamate [extracellular] -> H+ [cytosol] + Seryl-Glycyl-Glutamate [cytosol]
   Genes: SLC15A1 or SLC15A2 Closed in the default model.

3081. Transport of SerLysHis, Extracellular
   H+ [extracellular] + Seryl-Lysyl-Histidine [extracellular] -> H+ [cytosol] + Seryl-Lysyl-Histidine [cytosol]
   Genes: SLC15A1 or SLC15A2 Closed in the default model.

3082. Transport of SerPheLys, Extracellular
   H+ [extracellular] + Seryl-Phenylalanyl-Lysine [extracellular] -> H+ [cytosol] + Seryl-Phenylalanyl-Lysine [cytosol]
   Genes: SLC15A1 or SLC15A2 Closed in the default model.

3083. Transport of SerTrpHis, Extracellular
   H+ [extracellular] + Seryl-Tryptophanyl-Histidine [extracellular] -> H+ [cytosol] + Seryl-Tryptophanyl-Histidine [cytosol]
   Genes: SLC15A1 or SLC15A2 Closed in the default model.

3084. Transport of ThrArgtyr, Extracellular
   H+ [extracellular] + Threonyl-Arginyl-Tyrosine [extracellular] -> H+ [cytosol] + Threonyl-Arginyl-Tyrosine [cytosol]
   Genes: SLC15A1 or SLC15A2 Closed in the default model.

3085. Transport of ThrAsntyr, Extracellular
   H+ [extracellular] + Threonyl-Asparaginyl-Tyrosine [extracellular] -> H+ [cytosol] + Threonyl-Asparaginyl-Tyrosine [cytosol]
   Genes: SLC15A1 or SLC15A2 Closed in the default model.

3086. Transport of ThrGlnGlu, Extracellular
   H+ [extracellular] + Threonyl-Glutaminyl-Glutamate [extracellular] -> H+ [cytosol] + Threonyl-Glutaminyl-Glutamate [cytosol]
   Genes: SLC15A1 or SLC15A2 Closed in the default model.

3087. Transport of ThrGlntyr, Extracellular
   H+ [extracellular] + Threonyl-Glutaminyl-Tyrosine [extracellular] -> H+ [cytosol] + Threonyl-Glutaminyl-Tyrosine [cytosol]
   Genes: SLC15A1 or SLC15A2 Closed in the default model.

3088. Transport of ThrHisHis, Extracellular
   H+ [extracellular] + Threonyl-Histidinyl-Histidine [extracellular] -> H+ [cytosol] + Threonyl-Histidinyl-Histidine [cytosol]
   Genes: SLC15A1 or SLC15A2 Closed in the default model.

3089. Transport of ThrIleArg, Extracellular
   H+ [extracellular] + Threonyl-Isoleucyl-Arginine [extracellular] -> H+ [cytosol] + Threonyl-Isoleucyl-Arginine [cytosol]
   Genes: SLC15A1 or SLC15A2 Closed in the default model.

3090. Transport of ThrMetArg, Extracellular
   H+ [extracellular] + Threonyl-Methionyl-Arginine [extracellular] -> H+ [cytosol] + Threonyl-Methionyl-Arginine [cytosol]
   Genes: SLC15A1 or SLC15A2 Closed in the default model.

3091. Transport of ThrPheArg, Extracellular
   H+ [extracellular] + Threonyl-Phenylalanyl-Arginine [extracellular] -> H+ [cytosol] + Threonyl-Phenylalanyl-Arginine [cytosol]
   Genes: SLC15A1 or SLC15A2 Closed in the default model.

3092. Transport of ThrSerArg, Extracellular
   H+ [extracellular] + Threonyl-Seryl-Arginine [extracellular] -> H+ [cytosol] + Threonyl-Seryl-Arginine [cytosol]
   Genes: SLC15A1 or SLC15A2 Closed in the default model.

3093. Transport of ThrThrArg, Extracellular
   H+ [extracellular] + Threonyl-Threonyl-Arginine [extracellular] -> H+ [cytosol] + Threonyl-Threonyl-Arginine [cytosol]
   Genes: SLC15A1 or SLC15A2 Closed in the default model.

3094. Transport of ThrtyrMet, Extracellular
   H+ [extracellular] + Threonyl-Tyrosyl-Methionine [extracellular] -> H+ [cytosol] + Threonyl-Tyrosyl-Methionine [cytosol]
   Genes: SLC15A1 or SLC15A2 Closed in the default model.

3095. Transport of TrpAlaPro, Extracellular
   H+ [extracellular] + Tryptophanyl-Alanyl-Proline [extracellular] -> H+ [cytosol] + Tryptophanyl-Alanyl-Proline [cytosol]
   Genes: SLC15A1 or SLC15A2 Closed in the default model.

3096. Transport of TrpArgAla, Extracellular
   H+ [extracellular] + Tryptophanyl-Arginyl-Alanine [extracellular] -> H+ [cytosol] + Tryptophanyl-Arginyl-Alanine [cytosol]
   Genes: SLC15A1 or SLC15A2 Closed in the default model.

3097. Transport of TrpAspAsp, Extracellular
   H+ [extracellular] + Tryptophanyl-Aspartyl-Aspartate [extracellular] -> H+ [cytosol] + Tryptophanyl-Aspartyl-Aspartate [cytosol]
   Genes: SLC15A1 or SLC15A2 Closed in the default model.

3098. Transport of TrpGlnGln, Extracellular
   H+ [extracellular] + Tryptophanyl-Glutaminyl-Glutamine [extracellular] -> H+ [cytosol] + Tryptophanyl-Glutaminyl-Glutamine [cytosol]
   Genes: SLC15A1 or SLC15A2 Closed in the default model.

3099. Transport of TrpGluGly, Extracellular
   H+ [extracellular] + Tryptophanyl-Glutamyl-Glycine [extracellular] -> H+ [cytosol] + Tryptophanyl-Glutamyl-Glycine [cytosol]
   Genes: SLC15A1 or SLC15A2 Closed in the default model.

3100. Transport of TrpGluLeu, Extracellular
   H+ [extracellular] + Tryptophanyl-Glutamyl-Leucine [extracellular] -> H+ [cytosol] + Tryptophanyl-Glutamyl-Leucine [cytosol]
   Genes: SLC15A1 or SLC15A2 Closed in the default model.

3101. Transport of TrpGluPro, Extracellular
   H+ [extracellular] + Tryptophanyl-Glutamyl-Proline [extracellular] -> H+ [cytosol] + Tryptophanyl-Glutamyl-Proline [cytosol]
   Genes: SLC15A1 or SLC15A2 Closed in the default model.

3102. Transport of TrpGlutyr, Extracellular
   H+ [extracellular] + Tryptophanyl-Glutamyl-Tyrosine [extracellular] -> H+ [cytosol] + Tryptophanyl-Glutamyl-Tyrosine [cytosol]
   Genes: SLC15A1 or SLC15A2 Closed in the default model.

3103. Transport of TrpGlyLeu, Extracellular
   H+ [extracellular] + Tryptophanyl-Glycyl-Leucine [extracellular] -> H+ [cytosol] + Tryptophanyl-Glycyl-Leucine [cytosol]
   Genes: SLC15A1 or SLC15A2 Closed in the default model.

3104. Transport of TrpGlyPhe, Extracellular
   H+ [extracellular] + Tryptophanyl-Glycyl-Phenylalanine [extracellular] -> H+ [cytosol] + Tryptophanyl-Glycyl-Phenylalanine [cytosol]
   Genes: SLC15A1 or SLC15A2 Closed in the default model.

3105. Transport of TrpGlyVal, Extracellular
   H+ [extracellular] + Tryptophanyl-Glycyl-Valine [extracellular] -> H+ [cytosol] + Tryptophanyl-Glycyl-Valine [cytosol]
   Genes: SLC15A1 or SLC15A2 Closed in the default model.

3106. Transport of TrpHisMet, Extracellular
   H+ [extracellular] + Tryptophanyl-Histidyl-Methionine [extracellular] -> H+ [cytosol] + Tryptophanyl-Histidyl-Methionine [cytosol]
   Genes: SLC15A1 or SLC15A2 Closed in the default model.

3107. Transport of TrpIleLys, Extracellular
   H+ [extracellular] + Tryptophanyl-Isoleucyl-Lysine [extracellular] -> H+ [cytosol] + Tryptophanyl-Isoleucyl-Lysine [cytosol]
   Genes: SLC15A1 or SLC15A2 Closed in the default model.

3108. Transport of TrpIleTrp, Extracellular
   H+ [extracellular] + Tryptophanyl-Isoleucyl-Tryptophan [extracellular] -> H+ [cytosol] + Tryptophanyl-Isoleucyl-Tryptophan [cytosol]
   Genes: SLC15A1 or SLC15A2 Closed in the default model.

3109. Transport of TrpLeuVal, Extracellular
   H+ [extracellular] + Tryptophanyl-Leucyl-Valine [extracellular] -> H+ [cytosol] + Tryptophanyl-Leucyl-Valine [cytosol]
   Genes: SLC15A1 or SLC15A2 Closed in the default model.

3110. Transport of TrpLys, Extracellular
   H+ [extracellular] + Tryptophanyl-Lysine [extracellular] -> H+ [cytosol] + Tryptophanyl-Lysine [cytosol]
   Genes: SLC15A1 or SLC15A2 Closed in the default model.

3111. Transport of TrpMetArg, Extracellular
   H+ [extracellular] + Tryptophanyl-Methionyl-Arginine [extracellular] -> H+ [cytosol] + Tryptophanyl-Methionyl-Arginine [cytosol]
   Genes: SLC15A1 or SLC15A2 Closed in the default model.

3112. Transport of TrpMetVal, Extracellular
   H+ [extracellular] + Tryptophanyl-Methionyl-Valine [extracellular] -> H+ [cytosol] + Tryptophanyl-Methionyl-Valine [cytosol]
   Genes: SLC15A1 or SLC15A2 Closed in the default model.

3113. Transport of TrpPhe, Extracellular
   H+ [extracellular] + Tryptophanyl-Phenylalanine [extracellular] -> H+ [cytosol] + Tryptophanyl-Phenylalanine [cytosol]
   Genes: SLC15A1 or SLC15A2 Closed in the default model.

3114. Transport of TrpProGly, Extracellular
   H+ [extracellular] + Tryptophanyl-Prolyl-Glycine [extracellular] -> H+ [cytosol] + Tryptophanyl-Prolyl-Glycine [cytosol]
   Genes: SLC15A1 or SLC15A2 Closed in the default model.

3115. Transport of TrpProLeu, Extracellular
   H+ [extracellular] + Tryptophanyl-Prolyl-Leucine [extracellular] -> H+ [cytosol] + Tryptophanyl-Prolyl-Leucine [cytosol]
   Genes: SLC15A1 or SLC15A2 Closed in the default model.

3116. Transport of TrpProVal, Extracellular
   H+ [extracellular] + Tryptophanyl-Prolyl-Valine [extracellular] -> H+ [cytosol] + Tryptophanyl-Prolyl-Valine [cytosol]
   Genes: SLC15A1 or SLC15A2 Closed in the default model.

3117. Transport of TrpSertyr, Extracellular
   H+ [extracellular] + Tryptophanyl-Seryl-Tyrosine [extracellular] -> H+ [cytosol] + Tryptophanyl-Seryl-Tyrosine [cytosol]
   Genes: SLC15A1 or SLC15A2 Closed in the default model.

3118. Transport of TrpThrGlu, Extracellular
   H+ [extracellular] + Tryptophanyl-Threonyl-Glutamate [extracellular] -> H+ [cytosol] + Tryptophanyl-Threonyl-Glutamate [cytosol]
   Genes: SLC15A1 or SLC15A2 Closed in the default model.

3119. Transport of TrpThrIle, Extracellular
   H+ [extracellular] + Tryptophanyl-Threonyl-Isoleucine [extracellular] -> H+ [cytosol] + Tryptophanyl-Threonyl-Isoleucine [cytosol]
   Genes: SLC15A1 or SLC15A2 Closed in the default model.

3120. Transport of TrpThrtyr, Extracellular
   H+ [extracellular] + Tryptophanyl-Threonyl-Tyrosine [extracellular] -> H+ [cytosol] + Tryptophanyl-Threonyl-Tyrosine [cytosol]
   Genes: SLC15A1 or SLC15A2 Closed in the default model.

3121. Transport of TrptyrGln, Extracellular
   H+ [extracellular] + Tryptophanyl-Tyrosyl-Glutamine [extracellular] -> H+ [cytosol] + Tryptophanyl-Tyrosyl-Glutamine [cytosol]
   Genes: SLC15A1 or SLC15A2 Closed in the default model.

3122. Transport of Trptyrtyr, Extracellular
   H+ [extracellular] + Tryptophanyl-Tyrosyl-Tyrosine [extracellular] -> H+ [cytosol] + Tryptophanyl-Tyrosyl-Tyrosine [cytosol]
   Genes: SLC15A1 or SLC15A2 Closed in the default model.

3123. Transport of TrpValAsp, Extracellular
   H+ [extracellular] + Tryptophanyl-Valyl-Aspartate [extracellular] -> H+ [cytosol] + Tryptophanyl-Valyl-Aspartate [cytosol]
   Genes: SLC15A1 or SLC15A2 Closed in the default model.

3124. Transport of TyrAla, Extracellular
   H+ [extracellular] + Tyrosyl-Alanine [extracellular] -> H+ [cytosol] + Tyrosyl-Alanine [cytosol]
   Genes: SLC15A1 or SLC15A2 Closed in the default model.

3125. Transport of TyrAlaPhe, Extracellular
   H+ [extracellular] + Tyrosyl-Alaninyl-Phenylalanine [extracellular] -> H+ [cytosol] + Tyrosyl-Alaninyl-Phenylalanine [cytosol]
   Genes: SLC15A1 or SLC15A2 Closed in the default model.

3126. Transport of TyrArgGlu, Extracellular
   H+ [extracellular] + Tyrosyl-Arginyl-Glutamate [extracellular] -> H+ [cytosol] + Tyrosyl-Arginyl-Glutamate [cytosol]
   Genes: SLC15A1 or SLC15A2 Closed in the default model.

3127. Transport of TyrArgSer, Extracellular
   H+ [extracellular] + Tyrosyl-Arginyl-Serine [extracellular] -> H+ [cytosol] + Tyrosyl-Arginyl-Serine [cytosol]
   Genes: SLC15A1 or SLC15A2 Closed in the default model.

3128. Transport of TyrAspArg, Extracellular
   H+ [extracellular] + Tyrosyl-Aspartyl-Arginine [extracellular] -> H+ [cytosol] + Tyrosyl-Aspartyl-Arginine [cytosol]
   Genes: SLC15A1 or SLC15A2 Closed in the default model.

3129. Transport of TyrCysGly, Extracellular
   H+ [extracellular] + Tyrosyl-Cysteinyl-Glycine [extracellular] -> H+ [cytosol] + Tyrosyl-Cysteinyl-Glycine [cytosol]
   Genes: SLC15A1 or SLC15A2 Closed in the default model.

3130. Transport of TyrCysThr, Extracellular
   H+ [extracellular] + Tyrosyl-Cysteinyl-Threonine [extracellular] -> H+ [cytosol] + Tyrosyl-Cysteinyl-Threonine [cytosol]
   Genes: SLC15A1 or SLC15A2 Closed in the default model.

3131. Transport of TyrGlu, Extracellular
   H+ [extracellular] + Tyrosyl-Glutamate [extracellular] -> H+ [cytosol] + Tyrosyl-Glutamate [cytosol]
   Genes: SLC15A1 or SLC15A2 Closed in the default model.

3132. Transport of TyrLeuArg, Extracellular
   H+ [extracellular] + Tyrosyl-Leucyl-Arginine [extracellular] -> H+ [cytosol] + Tyrosyl-Leucyl-Arginine [cytosol]
   Genes: SLC15A1 or SLC15A2 Closed in the default model.

3133. Transport of TyrPhetyr, Extracellular
   H+ [extracellular] + Tyrosyl-Phenylalanyl-Tyrosine [extracellular] -> H+ [cytosol] + Tyrosyl-Phenylalanyl-Tyrosine [cytosol]
   Genes: SLC15A1 or SLC15A2 Closed in the default model.

3134. Transport of TyrThr, Extracellular
   H+ [extracellular] + Tyrosyl-Threonine [extracellular] -> H+ [cytosol] + Tyrosyl-Threonine [cytosol]
   Genes: SLC15A1 or SLC15A2 Closed in the default model.

3135. Transport of TyrTrpPhe, Extracellular
   H+ [extracellular] + Tyrosyl-Tryptophanyl-Phenylalanine [extracellular] -> H+ [cytosol] + Tyrosyl-Tryptophanyl-Phenylalanine [cytosol]
   Genes: SLC15A1 or SLC15A2 Closed in the default model.

3136. Transport of Tyrtyr, Extracellular
   H+ [extracellular] + Tyrosyl-Tyrosine [extracellular] -> H+ [cytosol] + Tyrosyl-Tyrosine [cytosol]
   Genes: SLC15A1 or SLC15A2 Closed in the default model.

3137. Transport of TyrValMet, Extracellular
   H+ [extracellular] + Tyrosyl-Valyl-Methionine [extracellular] -> H+ [cytosol] + Tyrosyl-Valyl-Methionine [cytosol]
   Genes: SLC15A1 or SLC15A2 Closed in the default model.

3138. Transport of ValArgGly, Extracellular
   H+ [extracellular] + Valyl-Arginyl-Glycine [extracellular] -> H+ [cytosol] + Valyl-Arginyl-Glycine [cytosol]
   Genes: SLC15A1 or SLC15A2 Closed in the default model.

3139. Transport of ValHisAsn, Extracellular
   H+ [extracellular] + Valyl-Histidyl-Asparagine [extracellular] -> H+ [cytosol] + Valyl-Histidyl-Asparagine [cytosol]
   Genes: SLC15A1 or SLC15A2 Closed in the default model.

3140. Transport of ValLeuPhe, Extracellular
   H+ [extracellular] + Valyl-Leucyl-Phenylalanine [extracellular] -> H+ [cytosol] + Valyl-Leucyl-Phenylalanine [cytosol]
   Genes: SLC15A1 or SLC15A2 Closed in the default model.

3141. Transport of ValLystyr, Extracellular
   H+ [extracellular] + Valyl-Lysyl-Tyrosine [extracellular] -> H+ [cytosol] + Valyl-Lysyl-Tyrosine [cytosol]
   Genes: SLC15A1 or SLC15A2 Closed in the default model.

3142. Transport of ValPheArg, Extracellular
   H+ [extracellular] + Valyl-Phenylalanyl-Arginine [extracellular] -> H+ [cytosol] + Valyl-Phenylalanyl-Arginine [cytosol]
   Genes: SLC15A1 or SLC15A2 Closed in the default model.

3143. Transport of ValProTrp, Extracellular
   H+ [extracellular] + Valyl-Prolyl-Tryptophan [extracellular] -> H+ [cytosol] + Valyl-Prolyl-Tryptophan [cytosol]
   Genes: SLC15A1 or SLC15A2 Closed in the default model.

3144. Transport of ValSerArg, Extracellular
   H+ [extracellular] + Valyl-Seryl-Arginine [extracellular] -> H+ [cytosol] + Valyl-Seryl-Arginine [cytosol]
   Genes: SLC15A1 or SLC15A2 Closed in the default model.

3145. Transport of ValTrpPhe, Extracellular
   H+ [extracellular] + Valyl-Tryptophanyl-Phenylalanine [extracellular] -> H+ [cytosol] + Valyl-Tryptophanyl-Phenylalanine [cytosol]
   Genes: SLC15A1 or SLC15A2 Closed in the default model.

3146. Transport of ValTrpVal, Extracellular
   H+ [extracellular] + Valyl-Tryptophanyl-Valine [extracellular] -> H+ [cytosol] + Valyl-Tryptophanyl-Valine [cytosol]
   Genes: SLC15A1 or SLC15A2 Closed in the default model.

3147. Transport of ValVal, Extracellular
   H+ [extracellular] + Valyl-Valine [extracellular] -> H+ [cytosol] + Valyl-Valine [cytosol]
   Genes: SLC15A1 or SLC15A2 Closed in the default model.

3148. Transport of TrpGlyAsp, Extracellular
   H+ [extracellular] + Tryptophanyl-Glycyl-Aspartate [extracellular] -> H+ [cytosol] + Tryptophanyl-Glycyl-Aspartate [cytosol]
   Genes: SLC15A1 or SLC15A2 Closed in the default model.

3149. Transport of 1-Gamma-Linolenoyl-Cholesterol, Cholesterol-Ester (18:3, Delta 6, 9, 12)
   1-Gamma-Linolenoyl-Cholesterol, Cholesterol-Ester (18:3, Delta 6, 9, 12) [extracellular] -> 1-Gamma-Linolenoyl-Cholesterol, Cholesterol-Ester (18:3, Delta 6, 9, 12) [cytosol] Closed in the default model.

3150. Intracellular Transport of 1-Gamma-Linolenoyl-Cholesterol, Cholesterol-Ester (18:3, Delta 6, 9, 12)
   1-Gamma-Linolenoyl-Cholesterol, Cholesterol-Ester (18:3, Delta 6, 9, 12) [cytosol] -> 1-Gamma-Linolenoyl-Cholesterol, Cholesterol-Ester (18:3, Delta 6, 9, 12) [lysosome] Closed in the default model.

3151. Transport of 1-Gamma-Linolenoyl-Cholesterol, Cholesterol-Ester (18:2, Delta 9, 12)
   1-Linoleoyl-Cholesterol, Cholesterol-Ester (18:2, Delta 9, 12) [extracellular] -> 1-Linoleoyl-Cholesterol, Cholesterol-Ester (18:2, Delta 9, 12) [cytosol] Closed in the default model.

3152. Intracellular Transport of 1-Linoleoyl-Cholesterol, Cholesterol-Ester (18:2, Delta 9, 12)
   1-Linoleoyl-Cholesterol, Cholesterol-Ester (18:2, Delta 9, 12) [cytosol] -> 1-Linoleoyl-Cholesterol, Cholesterol-Ester (18:2, Delta 9, 12) [lysosome] Closed in the default model.

3153. Transport of 1-Vaccenoyl-Cholesterol, Cholesterol-Ester (18:1, Delta 11)
   1-Vaccenoyl-Cholesterol, Cholesterol-Ester (18:1, Delta 11) [extracellular] -> 1-Vaccenoyl-Cholesterol, Cholesterol-Ester (18:1, Delta 11) [cytosol] Closed in the default model.

3154. Intracellular Transport of 1-Vaccenoyl-Cholesterol, Cholesterol-Ester (18:1, Delta 11)
   1-Vaccenoyl-Cholesterol, Cholesterol-Ester (18:1, Delta 11) [cytosol] -> 1-Vaccenoyl-Cholesterol, Cholesterol-Ester (18:1, Delta 11) [lysosome] Closed in the default model.

3155. Transport of 1-Timnodnoyl-Cholesterol, Cholesterol-Ester (20:5, Delta 5, 8, 11, 14, 17)
   1-Timnodnoyl-Cholesterol, Cholesterol-Ester (20:5, Delta 5,8,11,14,17) [extracellular] -> 1-Timnodnoyl-Cholesterol, Cholesterol-Ester (20:5, Delta 5,8,11,14,17) [cytosol] Closed in the default model.

3156. Intracellular Transport of 1-Timnodnoyl-Cholesterol, Cholesterol-Ester (20:5, Delta 5, 8, 11, 14, 17)
   1-Timnodnoyl-Cholesterol, Cholesterol-Ester (20:5, Delta 5,8,11,14,17) [cytosol] -> 1-Timnodnoyl-Cholesterol, Cholesterol-Ester (20:5, Delta 5,8,11,14,17) [lysosome] Closed in the default model.

3157. Transport of Cholesteryl Arachidonate, Cholesterol-Ester (20:4, Delta 5, 8, 11, 14)
   Cholesteryl Arachidonate, Cholesterol-Ester (20:4, Delta 5,8,11,14) [extracellular] -> Cholesteryl Arachidonate, Cholesterol-Ester (20:4, Delta 5,8,11,14) [cytosol] Closed in the default model.

3158. Intracellular Transport of Cholesteryl Arachidonate, Cholesterol-Ester (20:4, Delta 5, 8, 11, 14)
   Cholesteryl Arachidonate, Cholesterol-Ester (20:4, Delta 5,8,11,14) [cytosol] -> Cholesteryl Arachidonate, Cholesterol-Ester (20:4, Delta 5,8,11,14) [lysosome] Closed in the default model.

3159. Transport of Cholesteryl Docosahexanoate, Cholesterol-Ester (22:6, Delta 4, 7, 10, 13, 16, 19)
   Cholesteryl Docosahexanoate, Cholesterol-Ester (22:6, Delta 4,7,10,13,16,19) [extracellular] -> Cholesteryl Docosahexanoate, Cholesterol-Ester (22:6, Delta 4,7,10,13,16,19) [cytosol] Closed in the default model.

3160. Intracellular Transport of Cholesteryl Docosahexanoate, Cholesterol-Ester (22:6, Delta 4, 7, 10, 13, 16, 19)
   Cholesteryl Docosahexanoate, Cholesterol-Ester (22:6, Delta 4,7,10,13,16,19) [cytosol] -> Cholesteryl Docosahexanoate, Cholesterol-Ester (22:6, Delta 4,7,10,13,16,19) [lysosome] Closed in the default model.

3161. Transport of 3-Hydroxy Butyryl Carnitine
   3-Hydroxy Butyryl Carnitine [extracellular] <-> 3-Hydroxy Butyryl Carnitine [cytosol]

3162. Transport of 3-Hydroxydodecanoylcarnitine
   3-Hydroxydodecanoylcarnitine [extracellular] <-> 3-Hydroxydodecanoylcarnitine [cytosol]

3163. Transport of 3-Hydroxydecanoylcarnitine
   3-Hydroxydecanoylcarnitine [extracellular] <-> 3-Hydroxydecanoylcarnitine [cytosol]

3164. Transport of 3-Hydroxyhexadecenoylcarnitine
   3-Hydroxyhexadecenoylcarnitine [extracellular] <-> 3-Hydroxyhexadecenoylcarnitine [cytosol]

3165. Transport of 3-Hydroxyhexadecanoylcarnitine
   3-Hydroxyhexadecanoylcarnitine [extracellular] <-> 3-Hydroxyhexadecanoylcarnitine [cytosol]

3166. Transport of 3-Hydroxy-Isovaleryl Carnitine
   3-Hydroxy-Isovaleryl Carnitine [extracellular] <-> 3-Hydroxy-Isovaleryl Carnitine [cytosol]

3167. Transport of 3-Hydroxyoctadecadienoylcarnitine
   3-Hydroxyoctadecadienoylcarnitine [extracellular] <-> 3-Hydroxyoctadecadienoylcarnitine [cytosol]

3168. Transport of 3-Hydroxyoctadecanoyl Carnitine
   3-Hydroxyoctadecanoyl Carnitine [extracellular] <-> 3-Hydroxyoctadecanoyl Carnitine [cytosol]

3169. Transport of 3-Hydroxy-Octadecenoyl Carnitine
   3-Hydroxy-Octadecenoyl Carnitine [extracellular] -> 3-Hydroxy-Octadecenoyl Carnitine [cytosol] Closed in the default model.

3170. Transport of 3-Hydroxy-Tetradecanoyl Carnitine
   3-Hydroxy-Tetradecanoyl Carnitine [extracellular] <-> 3-Hydroxy-Tetradecanoyl Carnitine [cytosol]

3171. Transport of 3-Hydroxy Tetradecenoyl-7-Carnitine
   3-Hydroxy Tetradecenoyl-7-Carnitine [extracellular] <-> 3-Hydroxy Tetradecenoyl-7-Carnitine [cytosol]

3172. Transport of 3-Hydroxy Trans7, 10-Hexadecadienoyl Carnitine
   3-Hydroxy Trans7,10-Hexadecadienoyl Carnitine [extracellular] <-> 3-Hydroxy Trans7,10-Hexadecadienoyl Carnitine [cytosol]

3173. Transport of 3-Hydroxy Trans5, 8Tetradecadienoyl Carnitine
   3-Hydroxy Trans5,8Tetradecadienoyl Carnitine [extracellular] <-> 3-Hydroxy Trans5,8Tetradecadienoyl Carnitine [cytosol]

3174. Transport of Decenoyl Carnitine
   Decenoyl Carnitine [extracellular] -> Decenoyl Carnitine [cytosol] Closed in the default model.

3175. Transport of Decanoyl Carnitine
   Decanoyl Carnitine [extracellular] <-> Decanoyl Carnitine [cytosol]

3176. Transport of Sebacoyl Carnitine
   Sebacoyl Carnitine [extracellular] <-> Sebacoyl Carnitine [cytosol]

3177. Transport of Dodecanedioyl Carnitine
   Dodecanedioyl Carnitine [extracellular] <-> Dodecanedioyl Carnitine [cytosol]

3178. Transport of Hexadecanedioic Acid Mono-L-Carnitine Ester
   Hexadecanedioic Acid Mono-L-Carnitine Ester [extracellular] <-> Hexadecanedioic Acid Mono-L-Carnitine Ester [cytosol]

3179. Transport of Malonyl Carnitine
   Malonyl Carnitine [extracellular] <-> Malonyl Carnitine [cytosol]

3180. Transport of Succinyl Carnitine
   Succinyl Carnitine [extracellular] <-> Succinyl Carnitine [cytosol]

3181. Transport of Tiglyl Carnitine
   Tiglyl Carnitine [extracellular] <-> Tiglyl Carnitine [cytosol]

3182. Transport of Glutaryl Carnitine
   Glutaryl Carnitine [extracellular] <-> Glutaryl Carnitine [cytosol]

3183. Transport of Adipoyl Carnitine
   Adipoyl Carnitine [extracellular] <-> Adipoyl Carnitine [cytosol]

3184. Transport of Octenoyl Carnitine
   Octenoyl Carnitine [extracellular] -> Octenoyl Carnitine [cytosol] Closed in the default model.

3185. Transport of Octanoyl Carnitine
   L-octanoylcarnitine [extracellular] <-> L-octanoylcarnitine [cytosol]

3186. Transport of Suberyl Carnitine
   Suberyl Carnitine [extracellular] <-> Suberyl Carnitine [cytosol]

3187. Transport of Lauroyl Carnitine
   Lauroyl Carnitine [extracellular] <-> Lauroyl Carnitine [cytosol]

3188. Transport of Dodecenoyl Carnitine
   Dodecenoyl Carnitine [extracellular] -> Dodecenoyl Carnitine [cytosol] Closed in the default model.

3189. Transport of Decadienoyl Carnitine
   Decadienoyl Carnitine [extracellular] -> Decadienoyl Carnitine [cytosol] Closed in the default model.

3190. Transport of Isovaleryl Carnitine
   Isovaleryl Carnitine [extracellular] <-> Isovaleryl Carnitine [cytosol]

3191. Transport of Tetradecadienoyl Carnitine
   Tetradecadienoyl Carnitine [extracellular] <-> Tetradecadienoyl Carnitine [cytosol]

3192. Transport of Tetradecenoyl Carnitine
   Tetradecenoyl Carnitine [extracellular] -> Tetradecenoyl Carnitine [cytosol] Closed in the default model.

3193. Intracellular Transport for Benzoyl-Glycine
   hippurate [mitochondria] -> hippurate [cytosol] Closed in the default model.

3194. Transport of Hippurate (Benzoylglycine), Extracellular
   hippurate [cytosol] <-> hippurate [extracellular]

3195. Transport of Phenylacetylglycine, Mitochondrial
   phenylacetylglycine [mitochondria] -> phenylacetylglycine [cytosol]
   MetaNetX MNXR157011 Closed in the default model.

3196. Transport of phenylacetylglycine
   phenylacetylglycine [cytosol] -> phenylacetylglycine [extracellular]
   Evidence: PMID 19072164
   MetaNetX MNXR157011 Closed in the default model.

3197. Transport of Hexanoate (N-C6:0), Mitochondrial
   Hexanoate (N-C6:0) [mitochondria] -> Hexanoate (N-C6:0) [cytosol] Closed in the default model.

3198. Transport of Hexanoate (N-C6:0), Extracellular
   Hexanoate (N-C6:0) [cytosol] -> Hexanoate (N-C6:0) [extracellular] Closed in the default model.

3199. Transport of Hexanoate (N-C6:0), Peroxisome
   Hexanoate (N-C6:0) [peroxisome] -> Hexanoate (N-C6:0) [cytosol] Closed in the default model.

3200. Intracellular Transport of Pacald
   phenylacetaldehyde [cytosol] -> phenylacetaldehyde [mitochondria]
   MetaNetX MNXR102312 Closed in the default model.

3201. Transport of Homocystine
   L-Homocystine [cytosol] <-> L-Homocystine [extracellular]

3202. 3-Methoxytyramine Secretion via Secretory Vesicle (ATP Driven)
   3 3-methoxytyramine [cytosol] + 2 ATP [cytosol] + 2 H2O [cytosol] -> 2 ADP [cytosol] + 2 H+ [cytosol] + 2 Pi [cytosol] + 3 3-methoxytyramine [extracellular]
   Evidence: PMID 21749716
   MetaNetX MNXR94930 Closed in the default model.

3203. Homocysteine Transport, Extracellular
   homocysteine [extracellular] <-> homocysteine [cytosol]
   Evidence: PMID 21749716
   MetaNetX MNXR100580

3204. Proton Diffusion
   H+ [extracellular] -> H+ [cytosol]
   Evidence: PMID 21749716
   Rhea 34982, 34979; MetaNetX MNXR100765 Closed in the default model.

3205. Thiamine Monophosphate Transport (Passive - Red Blood Cell)
   thiamin-P [extracellular] -> thiamin-P [cytosol]
   Evidence: PMID 21749716
   MetaNetX MNXR104822 Closed in the default model.

3206. Core4 (Mucin O-Glycan) Export
   core 4 [Golgi apparatus] -> core 4 [extracellular]
   Evidence: PMID 25901891 Closed in the default model.

3207. Core5 (Mucin O-Glycan) Export
   core 5 [Golgi apparatus] -> core 5 [extracellular]
   Evidence: PMID 25901891 Closed in the default model.

3208. Core7 (Mucin O-Glycan) Export
   core 7 [Golgi apparatus] -> core 7 [extracellular]
   Evidence: PMID 25901891 Closed in the default model.

3209. Core8 (Mucin O-Glycan) Export
   core 8 [Golgi apparatus] -> core 8 [extracellular]
   Evidence: PMID 25901891 Closed in the default model.